One subsystem of Path2Models BMID000000140525, a genome-scale metabolic model of Klebsiella pneumoniae subsp. pneumoniae (strain ATCC 700721 / MGH 78578): 30 reactions and 29 genes.
The model assigns no subsystems; reactions are grouped by the KEGG pathway of their KEGG reaction, so a group may be only a fragment of its pathway. Arrows are two-way because the pipeline did not curate directions.

- H(+) + CMP + 3-sn-phosphatidyl-L-serine ⇌ a CDP-diacylglycerol + L-serine in the intracellular. CDP-diacylglycerol:L-serine 3-phosphatidyltransferase (EC 2.7.8.8), encoded by KPN_02908.
- H(+) + diphosphate(3-) + a CDP-diacylglycerol ⇌ H(+) + a 1,2-diacylglycerol-3-phosphate + CTP(3-) in the intracellular. CTP:phosphatidate cytidyltransferase (EC 2.7.7.41), encoded by KPN_00188.
- a 1,2-diacylglycerol-3-phosphate + CoA ⇌ 1-acyl-sn-glycerol 3-phosphate + acyl-CoA in the intracellular. acyl-CoA:1-acyl-sn-glycerol-3-phosphate 2-O-acyltransferase (EC 2.3.1.51), encoded by KPN_03436.
- CoA + 1-acyl-sn-glycerol 3-phosphate ⇌ acyl-CoA + sn-glycerol 3-phosphate(2-) in the intracellular. acyl-CoA:sn-glycerol-3-phosphate 1-O-acyltransferase (EC 2.3.1.15), encoded by KPN_01088 or KPN_03463 or KPN_04429.
- H2O + sn-glycero-3-phosphoethanolamine zwitterion ⇌ H(+) + ethanolamine + sn-glycerol 3-phosphate(2-) in the intracellular. sn-Glycero-3-phosphoethanolamine glycerophosphohydrolase (EC 3.1.4.2, 3.1.4.46), encoded by KPN_02645 or KPN_03809.
- NH4(+) + acetaldehyde ⇌ ethanolamine in the intracellular. ethanolamine ammonia-lyase (acetaldehyde-forming) (EC 4.3.1.7), encoded by KPN_00306 or KPN_00307 or KPN_02783 or KPN_02784 or KPN_02785.
- ethanolamine + 3-sn-phosphatidyl-L-serine ⇌ sn-glycero-3-phosphoethanolamine zwitterion + L-serine in the intracellular. L-1-phosphatidylethanolamine:L-serine phosphatidyltransferase (EC 2.7.8.29), encoded by KPN_04557.
- H2O + sn-glycero-3-phosphoethanolamine zwitterion ⇌ H(+) + fatty acid anion + 1-acyl-sn-glycero-3-phosphoethanolamine in the intracellular. Phosphatidylethanolamine 2-acylhydrolase (EC 3.1.1.4), encoded by KPN_04316.
- H(+) + 2-acylglycerophosphocholine + fatty acid anion ⇌ H(+) + a 1,2-diacyl-sn-glycero-3-phosphocholine + H2O in the intracellular. Phosphatidylcholine 1-acylhydrolase (EC 3.1.1.32), encoded by KPN_04316.
- H(+) + fatty acid anion + 1-acylglycerophosphocholine ⇌ H(+) + a 1,2-diacyl-sn-glycero-3-phosphocholine + H2O in the intracellular. Phosphatidylcholine 2-acylhydrolase (EC 3.1.1.4), encoded by KPN_04316.
- H2O + 3-sn-phosphatidyl-L-serine ⇌ 2-acyl-sn-glycero-3-phosphoserine + fatty acid anion in the intracellular. Phosphatidylserine 1-acylhydrolase (EC 3.1.1.32), encoded by KPN_04316.
- H2O + sn-glycero-3-phosphoethanolamine zwitterion ⇌ H(+) + fatty acid anion + 2-acyl-sn-glycero-3-phosphoethanolamine in the intracellular. Phosphatidylethanolamine 1-acylhydrolase (EC 3.1.1.32), encoded by KPN_04316.
- H2O + 1-acyl-sn-glycero-3-phosphoethanolamine ⇌ H(+) + sn-glycero-3-phosphoethanolamine zwitterion + fatty acid anion in the intracellular. 1-Acyl-sn-glycero-3-phosphoethanolamine aldehydohydrolase (EC 3.1.1.5), encoded by KPN_04321.
- H2O + 2-acyl-sn-glycero-3-phosphoethanolamine ⇌ sn-glycero-3-phosphoethanolamine zwitterion + fatty acid anion in the intracellular. L-2-Lysophosphatidylethanolamine aldehydohydrolase (EC 3.1.1.5), encoded by KPN_04321.
- H2O + 2-acylglycerophosphocholine ⇌ H(+) + L-alpha-glycerophosphocholine + fatty acid anion in the intracellular. R02744 (EC 3.1.1.5), encoded by KPN_04321.
- H2O + 1-acylglycerophosphocholine ⇌ L-alpha-glycerophosphocholine + fatty acid anion in the intracellular. 1-Acyl-sn-glycero-3-phosphocholine acylhydrolase (EC 3.1.1.4, 3.1.1.5), encoded by KPN_04321.
- H2O + L-alpha-glycerophosphocholine ⇌ H(+) + sn-glycerol 3-phosphate(2-) + choline in the intracellular. sn-Glycero-3-phosphocholine glycerophosphohydrolase (EC 3.1.4.2, 3.1.4.46), encoded by KPN_02645 or KPN_03809.
- H(+) + NADH(2-) + glycerone phosphate ⇌ sn-glycerol 3-phosphate(2-) + NAD(+) in the intracellular. sn-Glycerol-3-phosphate:NAD+ 2-oxidoreductase (EC 1.1.1.261, 1.1.1.8, 1.1.1.94), encoded by KPN_03952.
- H(+) + NADPH + glycerone phosphate ⇌ NADP(+) + sn-glycerol 3-phosphate(2-) in the intracellular. sn-Glycerol-3-phosphate:NADP+ 2-oxidoreductase (EC 1.1.1.261, 1.1.1.94), encoded by KPN_03952.
- H(+) + sn-glycerol 3-phosphate(2-) + FAD ⇌ H(+) + FADH2 + glycerone phosphate in the intracellular. sn-Glycerol-3-phosphate:(acceptor) 2-oxidoreductase (EC 1.1.5.3, 1.1.99.5), encoded by KPN_02647 or KPN_02648 or KPN_02649 or KPN_03792.
- H2O + 3-(3-sn-phosphatidyl)-sn-glycerol 1-phosphate ⇌ sn-glycerol 3-phosphate(2-) + phosphate in the intracellular. Phosphatidylglycerophosphate phosphohydrolase (EC 3.1.3.27), encoded by KPN_00370 or KPN_01274.
- H(+) + CMP + 3-(3-sn-phosphatidyl)-sn-glycerol 1-phosphate ⇌ a CDP-diacylglycerol + sn-glycerol 3-phosphate(2-) in the intracellular. CDP-diacylglycerol:sn-glycerol-3-phosphate 3-phosphatidyltransferase (EC 2.7.8.5), encoded by KPN_02410.
- H2O + a CDP-diacylglycerol ⇌ 2 H(+) + a 1,2-diacylglycerol-3-phosphate + CMP in the intracellular. CDP-diacylglycerol phosphatidylhydrolase (EC 3.6.1.26), encoded by KPN_04007.
- H(+) + a 1,2-diacylglycerol-3-phosphate + ADP ⇌ ATP + 1,2-diacyl-sn-glycerol in the intracellular. ATP:1,2-diacylglycerol 3-phosphotransferase (EC 2.7.1.107), encoded by KPN_04430.
- 1,2-diacyl-sn-glycerol + phosphate ⇌ a 1,2-diacylglycerol-3-phosphate + H2O in the intracellular. 1,2-diacyl-sn-glycerol 3-phosphate phosphohydrolase (EC 3.1.3.4, 3.1.3.81), encoded by KPN_04430.
- H(+) + a 1,2-diacylglycerol-3-phosphate + CDP ⇌ 1,2-diacyl-sn-glycerol + CTP(3-) in the intracellular. CTP:1,2-diacyl-sn-glycerol 3-phosphotransferase (EC 2.7.1.174), encoded by KPN_04430.
- H(+) + CMP + a cardiolipin ⇌ a CDP-diacylglycerol + sn-glycerol 3-phosphate(2-) in the intracellular. CDP-diacylglycerol:phosphatidylglycerol 3-phosphatidyltransferase (EC 2.7.8.-, 2.7.8.5), encoded by KPN_00817 or KPN_02190.
- alditol + a cardiolipin ⇌ 2 sn-glycerol 3-phosphate(2-) in the intracellular. R07390 (EC 2.7.8.-), encoded by KPN_00817 or KPN_02190.
- H(+) + 3-sn-phosphatidyl-L-serine ⇌ CO(2) + sn-glycero-3-phosphoethanolamine zwitterion in the intracellular. Phsophatidyl-L-serine carboxy-lyase (EC 4.1.1.65), encoded by KPN_04557.
- 2-acyl-sn-glycero-3-phosphoethanolamine + acyl-[acyl-carrier protein] ⇌ sn-glycero-3-phosphoethanolamine zwitterion + holo-[acyl-carrier protein] in the intracellular. 2-Acyl-sn-glycero-3-phosphoethanolamine O-acyltransferase (EC 2.3.1.40), encoded by KPN_03245.

Genes: KPN_02908, KPN_03436, KPN_01088, KPN_03463, KPN_04429, KPN_04430, KPN_04316, KPN_02645, KPN_03809, KPN_03952, KPN_02647, KPN_02648, KPN_02649, KPN_03792, KPN_00306, KPN_00307, KPN_02783, KPN_02784, KPN_02785, KPN_00370, KPN_01274, KPN_04321, KPN_00188, KPN_04557, KPN_03245, KPN_04007, KPN_02410, KPN_00817, KPN_02190

Subsystem: Glycerophospholipid metabolism